EMBL GEMs Bacillus massiliogorillae G2: Nucleotides and nucleic acids
Organism: Bacillus massiliogorillae G2
13 reactions and 8 genes.
The model file names no subsystems; reactions are grouped by the subsystem or pathway that their identifiers have in BiGG, VMH, KEGG or MetaCyc, so a group may be only a fragment of its pathway.

- H2O + 3'-AMP -> Adenosine + Phosphate in the cytosol. 3  nucleotidase  3  AMP (EC 3.1.3.6), encoded by WP_052343601.1.
- H2O + 3'-UMP -> Phosphate + Uridine in the cytosol. 3  nucleotidase  3  UMP (EC 3.1.3.6), encoded by WP_052343601.1.
- H2O + 3'-cmp -> Cytidine + Phosphate in the cytosol. 3  nucleotidase  3  cMP (EC 3.1.3.6), encoded by WP_052343601.1.
- H2O + 3'-GMP -> Guanosine + Phosphate in the cytosol. 3  nucleotidase  guanosine 3  phosphate (EC 3.1.3.6), encoded by WP_052343601.1.
- ATP + Deoxycytidine -> ADP + DCMP + H+ in the cytosol. Deoxycytidine kinase (EC 2.7.1.145, 2.7.1.213, 2.7.1.74), encoded by WP_042353317.1.
- ATP + Deoxyinosine -> ADP + DIMP in the cytosol. Deoxyinosine kinase, encoded by WP_042353318.1.
- GTP + NAD+ -> GDP + H+ + NADP+ in the cytosol. NAD kinase  GTP (EC 2.7.1.23), encoded by WP_042349473.1.
- DATP + NAD+ -> DADP + H+ + NADP+ in the cytosol. NAD kinase  dATP (EC 2.7.1.23), encoded by WP_042349473.1.
- DGTP + NAD+ -> DGDP + H+ + NADP+ in the cytosol. NAD kinase  dGTP (EC 2.7.1.23), encoded by WP_042349473.1.
- DCTP + NAD+ -> DCDP + H+ + NADP+ in the cytosol. NAD kinase  dCTP (EC 2.7.1.23), encoded by WP_042349473.1.
- DTTP + NAD+ -> DTDP + H+ + NADP+ in the cytosol. NAD kinase  dTTP (EC 2.7.1.23), encoded by WP_042349473.1.
- ATP + N2-Formyl-N1-(5-phospho-D-ribosyl)glycinamide + L-Glutamine + H2O -> ADP + 2-(Formamido)-N1-(5-phospho-D-ribosyl)acetamidine + L-Glutamate + 2 H+ + Phosphate in the cytosol. Phosphoribosylformylglycinamidine synthase (EC 6.3.5.3), encoded by WP_042352025.1 and WP_042352027.1 and WP_042352028.1.
- ATP + 2-(Formamido)-N1-(5-phospho-D-ribosyl)acetamidine -> ADP + 5-amino-1-(5-phospho-D-ribosyl)imidazole + H+ + Phosphate in the cytosol. Phosphoribosylaminoimidazole synthetase (EC 6.3.3.1), encoded by WP_042352023.1.

Genes: WP_052343601.1, WP_042353317.1, WP_042353318.1, WP_042349473.1, WP_042352023.1, WP_042352025.1, WP_042352027.1, WP_042352028.1